myo-inositol degradation I in an organism or community that the file does not name
Subsystem of GCA_000024945.1 (dienerlab/2026_strain_course), a genome-scale metabolic model of an organism or community that the file does not name. It holds 3 reactions and 1 gene.

1. 3-Oxopropanoate:NAD+ oxidoreductase (decarboxylating, CoA-acetylating), EC 1.2.1.18
   NAD + CoA + 3-Oxopropanoate → CO2 + NADH + Acetyl-CoA  (cytosol)
   Genes: CP001820_1_1384

2. 3-Oxopropanoate:NADP+ oxidoreductase (decarboxylating, CoA-acetylating), EC 1.2.1.18
   NADP + CoA + 3-Oxopropanoate → CO2 + NADPH + Acetyl-CoA  (cytosol)
   Genes: CP001820_1_1384

3. 3-oxopropanoate:NADP+ oxidoreductase (CoA-malonylating), EC 1.2.1.18
   NADP + CoA + 3-Oxopropanoate ⇌ H+ + NADPH + Malonyl-CoA  (cytosol)
   Genes: CP001820_1_1384